tRNA metabolism in Saccharomyces cerevisiae S288C
Subsystem of Model Exported from COBRA Toolbox (hongzhonglu/yeast_GEM_multi_omics_analysis), a genome-scale metabolic model of Saccharomyces cerevisiae S288C. It holds 26 reactions and 27 genes.

1. Asparaginyl-tRNA synthetase (r_0212)
   ATP + L-asparagine + tRNA(Asn) -> AMP + Asn-tRNA(Asn) + diphosphate  (cytoplasm)
   Genes: DED81

2. Aspartyl-tRNA synthetase (r_0220)
   ATP + L-aspartate + tRNA(Asp) -> AMP + Asp-tRNA(Asp) + diphosphate  (cytoplasm)
   Genes: DPS1

3. Aspartyl-tRNA synthetase (r_0221)
   ATP + L-aspartate + tRNA(Asp) -> AMP + Asp-tRNA(Asp) + diphosphate  (cytoplasm)
   Genes: MSD1

4. cysteinyl-tRNA synthetase (r_0313)
   ATP + L-cysteine + tRNA(Cys) -> AMP + Cys-tRNA(Cys) + diphosphate  (cytoplasm)
   Genes: CRS1

5. glutaminyl-tRNA synthetase (r_0478)
   ATP + L-glutamine + tRNA(Gln) -> AMP + diphosphate + Gln-tRNA(Gln)  (cytoplasm)
   Genes: GLN4

6. glutamyl-tRNA synthetase (r_0479)
   ATP + L-glutamate + tRNA(Glu) -> AMP + diphosphate + Glu-tRNA(Glu)  (cytoplasm)
   Genes: GUS1

7. histidyl-tRNA synthetase (r_0539)
   ATP + L-histidine + tRNA(His) -> AMP + diphosphate + His-tRNA(His)  (cytoplasm)
   Genes: HTS1

8. isoleucyl-tRNA synthetase (r_0665)
   ATP + L-isoleucine + tRNA(Ile) -> AMP + diphosphate + Ile-tRNA(Ile)  (cytoplasm)
   Genes: ILS1

9. leucyl-tRNA synthetase (r_0701)
   ATP + L-leucine + tRNA(Leu) -> AMP + diphosphate + Leu-tRNA(Leu)  (cytoplasm)
   Genes: CDC60

10. lysyl-tRNA synthetase (r_0711)
   ATP + L-lysine + tRNA(Lys) -> AMP + diphosphate + Lys-tRNA(Lys)  (cytoplasm)
   Genes: KRS1

11. methionyl-tRNA synthetase (r_0729)
   ATP + L-methionine + tRNA(Met) -> AMP + diphosphate + Met-tRNA(Met)  (cytoplasm)
   Genes: MES1

12. phenylalanyl-tRNA synthetase (r_0852)
   ATP + L-phenylalanine + tRNA(Phe) -> AMP + diphosphate + Phe-tRNA(Phe)  (cytoplasm)
   Genes: FRS2 and FRS1

13. prolyl-tRNA synthetase (r_0941)
   ATP + L-proline + tRNA(Pro) -> AMP + diphosphate + Pro-tRNA(Pro)  (cytoplasm)
   Genes: YHR020W
   Note: model.S(601,719) curated (PR #222)

14. seryl-tRNA synthetase (r_0995)
   ATP + L-serine + tRNA(Ser) -> AMP + diphosphate + Ser-tRNA(Ser)  (cytoplasm)
   Genes: SES1 or DIA4

15. threonyl-tRNA synthetase (r_1042)
   ATP + L-threonine + tRNA(Thr) -> AMP + diphosphate + Thr-tRNA(Thr)  (cytoplasm)
   Genes: THS1

16. tryptophanyl-tRNA synthetase (r_1057)
   ATP + L-tryptophan + tRNA(Trp) -> AMP + diphosphate + Trp-tRNA(Trp)  (cytoplasm)
   Genes: WRS1

17. valyl-tRNA synthetase (r_1089)
   ATP + L-valine + tRNA(Val) -> AMP + diphosphate + Val-tRNA(Val)  (cytoplasm)
   Genes: VAS1

18. valyl-tRNA synthetase (r_1090)
   ATP + L-valine + tRNA(Val) -> AMP + diphosphate + Val-tRNA(Val)  (cytoplasm)
   Genes: VAS1

19. L-proline:tRNA(Pro) ligase (AMP-forming) (r_4187)
   ATP + L-proline + tRNA(Pro) -> AMP + diphosphate + Pro-tRNA(Pro)  (cytoplasm)
   Genes: AIM10
   Note: added after new annotation (PR #142)

20. D-aminoacyl-tRNA deacylase (DTD) (EC 3.1.1.96) (D-tyrosyl-tRNA(Tyr) deacylase) (Gly-tRNA(Ala) deacylase) (EC 3.1.1.-) (r_4218)
   H2O + Glycyl-tRNA(Ala) <-> H+ + L-glycine + tRNA(Ala)  (cytoplasm)
   Genes: DTD1
   Note: added after new annotation (PR #142) | model.S(601,3584) curated (PR #222)

21. glycyl-tRNA synthetase (r_0512)
   ATP + L-glycine + tRNA(Gly) -> AMP + diphosphate + Gly-tRNA(Gly)  (cytoplasm)
   Genes: GRS1 or GRS2

22. alanyl-tRNA synthetase (r_0157)
   ATP + L-alanine + tRNA(Ala) -> Ala-tRNA(Ala) + AMP + diphosphate  (cytoplasm)
   Genes: ALA1

23. D-aminoacyl-tRNA deacylase (DTD) (EC 3.1.1.96) (D-tyrosyl-tRNA(Tyr) deacylase) (Gly-tRNA(Ala) deacylase) (EC 3.1.1.-) (r_4219)
   H2O + D-tyrosyl-tRNA(Tyr) <-> H+ + tRNA(Tyr) + D-tyrosine  (cytoplasm)
   Genes: DTD1
   Note: added after new annotation (PR #142)

24. tyrosyl-tRNA synthetase (r_1066)
   ATP + L-tyrosine + tRNA(Tyr) -> AMP + diphosphate + Tyr-tRNA(Tyr)  (cytoplasm)
   Genes: TYS1

25. arginyl-tRNA synthetase (r_0209)
   ATP + L-arginine + tRNA(Arg) -> AMP + Arg-tRNA(Arg) + diphosphate  (cytoplasm)
   Genes: YDR341C

26. L-arginyl-tRNA(Arg):protein arginyltransferase (r_4239)
   Arg-tRNA(Arg) + generic protein <-> H+ + tRNA(Arg) + L-Arginyl-protein  (cytoplasm)
   Genes: ATE1
   Note: added after new annotation (PR #142)

Genes: ALA1, YDR341C, DED81, DPS1, MSD1, CRS1, GLN4, GUS1, GRS1, GRS2, HTS1, ILS1, CDC60, KRS1, MES1, FRS2, FRS1, YHR020W, SES1, DIA4, THS1, WRS1, TYS1, VAS1, AIM10, DTD1, ATE1